Nucleotide salvage pathway in Cutibacterium acnes HL087PA2
Subsystem of AGORA2 Cutibacterium acnes HL087PA2, a genome-scale metabolic model of Cutibacterium acnes HL087PA2, version 2.01. It holds 4 reactions and 7 genes.

- Adenine + 5-Phospho-alpha-D-ribose 1-diphosphate => AMP + Diphosphate in the cytosol. Adenine Phosphoribosyltransferase (EC 2.4.2.7, 2.4.2.8), encoded by HMPREF9580_RS04570 or WP_002516613.1.
- Guanine + 5-Phospho-alpha-D-ribose 1-diphosphate => GMP + Diphosphate in the cytosol. Guanine Phosphoribosyltransferase (EC 2.4.2.22, 2.4.2.7, 2.4.2.8), encoded by HMPREF9580_RS01760 or HMPREF9580_RS08350.
- Hypoxanthine + 5-Phospho-alpha-D-ribose 1-diphosphate => IMP + Diphosphate in the cytosol. Hypoxanthine Phosphoribosyltransferase (Hypoxanthine) (EC 2.4.2.8), encoded by HMPREF9580_RS01760.
- 5-Phospho-alpha-D-ribose 1-diphosphate + uracil => Diphosphate + UMP in the cytosol. uracil phosphoribosyltransferase (EC 2.4.2.9), encoded by HMPREF9580_RS05420 and (HMPREF9580_RS05420 or WP_002514629.1 or HMPREF9580_RS09865).

Genes: HMPREF9580_RS04570, WP_002516613.1, HMPREF9580_RS01760, HMPREF9580_RS08350, HMPREF9580_RS05420, WP_002514629.1, HMPREF9580_RS09865